One subsystem of 698952.3 (emmamglass/bacterialvaginosis_interactions), a genome-scale metabolic model of Gardnerella vaginalis 0288E: 10 reactions and 1 gene.
The model file names no subsystems; reactions are grouped by the subsystem or pathway that their identifiers have in BiGG, VMH, KEGG or MetaCyc, so a group may be only a fragment of its pathway.
Gene identifiers with a prefix, such as sper:EW093_07135, appear to be sequence matches in KEGG and can belong to other species.

- (5Z,8Z,11Z,14Z,17Z)-Icosapentaenoyl-CoA + H2O => Eicosapentaenoic acid + CoA + H+ in the cytosol. rxn11714 (EC 3.1.2.2), encoded by sper:EW093_07135.
- 8,11,14-Icosatrienoyl-CoA + H2O => 8,11,14-Icosatrienoate + CoA + H+ in the cytosol. rxn11717 (EC 3.1.2.2), encoded by sper:EW093_07135.
- Icosanoyl-CoA + H2O => Arachidic acid + CoA + H+ in the cytosol. Arachidoyl-Coa Hydrolase (EC 3.1.2.2), encoded by sper:EW093_07135.
- Oleoyl-CoA + H2O => Oleate + CoA + H+ in the cytosol. Oleoyl-CoA hydrolase (EC 3.1.2.-, 3.1.2.2), encoded by sper:EW093_07135.
- alpha-Linolenoyl-CoA + H2O => Linolenate + CoA + H+ in the cytosol. rxn11713 (EC 3.1.2.2), encoded by sper:EW093_07135.
- strcoa + H2O => ocdca + CoA + H+ in the cytosol. Stearoyl-CoA hydrolase (EC 3.1.2.2), encoded by sper:EW093_07135.
- (4Z,7Z,10Z,13Z,16Z,19Z)-Docosahexaenoyl-CoA + H2O => Docosahexaenoic acid + CoA + H+ in the cytosol. rxn11715 (EC 3.1.2.2), encoded by sper:EW093_07135.
- Linoleoyl-CoA + H2O => Linoleate + CoA + H+ in the cytosol. LINOLEOYL-RXN (EC 3.1.2.-, 3.1.2.2), encoded by sper:EW093_07135.
- gamma-Linolenoyl-CoA + H2O => Gamolenic acid + CoA + H+ in the cytosol. rxn11716 (EC 3.1.2.2), encoded by sper:EW093_07135.
- Arachidonyl-CoA + H2O => Arachidonate + CoA + H+ in the cytosol. R08183 (EC 3.1.2.2), encoded by sper:EW093_07135.

Subsystem: Biosynthesis of unsaturated fatty acids